One subsystem of EMBL GEMs Pediococcus pentosaceus ATCC 25745, a genome-scale metabolic model of Pediococcus pentosaceus ATCC 25745: 6 reactions and 6 genes.
The model file names no subsystems; reactions are grouped by the subsystem or pathway that their identifiers have in BiGG, VMH, KEGG or MetaCyc, so a group may be only a fragment of its pathway.

1. Acetate kinase, EC 2.7.2.15
   Acetate + ATP <-> Acetyl phosphate + ADP  (cytosol)
   Genes: PEPE_RS01660 [WP_011673018_1] or PEPE_RS08855 [WP_011673909_1]

2. Phosphotransacetylase, EC 2.3.1.8
   Acetyl-CoA + Phosphate <-> Acetyl phosphate + CoA  (cytosol)
   Genes: pta [WP_002832770_1]

3. Aldose reductase (acetol)
   Acetol + H+ + NADPH -> (S)-Propane-1,2-diol + NADP+  (cytosol)

4. Lactate racemase, EC 5.1.2.1
   L-Lactate <-> D-Lactate  (cytosol)
   Genes: larA [WP_002832877_1]

5. D-lactate dehydrogenase, EC 1.1.1.28
   D-Lactate + NAD+ <-> H+ + NADH + Pyruvate  (cytosol)
   Genes: PEPE_RS04250 [WP_011673315_1]

6. Pyruvate Oxidase (2)
   H+ + H2O + 1.5 O2 + Phosphate + Pyruvate -> Acetyl phosphate + CO2 + 2 Hydrogen peroxide  (cytosol)
   Genes: spxB [WP_011673573_1]

Subsystem: Pyruvate metabolism